Path2Models BMID000000140575: Lysine degradation
Organism: Cryptobacterium curtum (strain ATCC 700683 / DSM 15641 / 12-3)
2 reactions and 2 genes.
The model assigns no subsystems; reactions are grouped by the KEGG pathway of their KEGG reaction, so a group may be only a fragment of its pathway. Arrows are two-way because the pipeline did not curate directions.

1. (S)-3-Hydroxybutanoyl-CoA:NAD+ oxidoreductase (MNXR2899_i), EC 1.1.1.157, 1.1.1.211, 1.1.1.35
   H(+) + NADH(2-) + acetoacetyl-CoA(4-) ⇌ (S)-3-hydroxybutanoyl-CoA(4-) + NAD(+)  (intracellular)
   Genes: Ccur_03690

2. (S)-3-Hydroxybutanoyl-CoA hydro-lyase (MNXR1863_i), EC 4.2.1.-, 4.2.1.116, 4.2.1.17, 4.2.1.55
   H2O + crotonoyl-CoA(4-) ⇌ (S)-3-hydroxybutanoyl-CoA(4-)  (intracellular)
   Genes: MetaCyc_GH4Z_371_MONOMER